Glycolysis / Gluconeogenesis in Homo sapiens
Subsystem of Empty model structure (qLSLab/integrate), a genome-scale metabolic model of Homo sapiens. It holds 17 reactions and 43 genes.
The model file names no subsystems; reactions are grouped by the subsystem or pathway that their identifiers have in BiGG, VMH, KEGG or MetaCyc, so a group may be only a fragment of its pathway.

1. PDH (PDHm), EC 1.2.1, 1.2.1.51, 1.2.4.1
   CoAm + NADm + pyruvatem => acetylCoAm + CO2m + NADHm  (mitochondrium)
   Genes: DLD and PDHX and DLAT and PDHB and (PDHA1 or PDHA2)

2. PEPCK (PEPCK_re), EC 4.1.1.32
   GTPc + OAAc => CO2c + GDPc + PEPc  (cytosol)
   Genes: PCK1

3. Enolase (ENO), EC 4.2.1.11
   2phosphoDglyceratec <=> H2Oc + PEPc  (cytosol)
   Genes: ENO1 or ENO3 or ENO2

4. Glucose-6-phosphate phosphatase (G6PP), EC 3.1.3.58, 3.1.3.9
   glucose6phosphatec + H2Oc => glucosec + Pic  (cytosol)
   Genes: G6PC1 or G6PC3 or G6PC2

5. GCK1 (HEX1), EC 2.7.1.1, 2.7.1.2
   ATPc + glucosec => ADPc + glucose6phosphatec + Hc  (cytosol)
   Genes: GCK or HKDC1 or HK1 or HK2 or HK3

6. Phosphoglycerate kinase (PGK), EC 2.7.2.3
   1_3bisphosphoDglyceratec + ADPc => 3phosphoDglyceratec + ATPc  (cytosol)
   Genes: PGK1 or PGK2

7. PGM_1 (PGM), EC 5.4.2.1, 5.4.2.11, 5.4.2.12
   3phosphoDglyceratec <=> 2phosphoDglyceratec  (cytosol)
   Genes: PGAM2 or PGAM1 or BPGM

8. PFK1 (PFK), EC 2.7.1.11
   ATPc + fructose6phosphatec => ADPc + fructose1_6bisphosphatec + Hc  (cytosol)
   Genes: PFKP or PFKL or PFKM

9. PK (PYK), EC 2.7.1.40
   ADPc + Hc + PEPc => ATPc + pyruvatec  (cytosol)
   Genes: PKM or PKLR

10. LDH (LDH_L), EC 1.1.1.27
   Hc + NADHc + pyruvatec => lactatec + NADc  (cytosol)
   Genes: LDHB or LDHA or UEVLD or LDHC or LDHAL6A or LDHAL6B

11. GAPDH (GAPD), EC 1.2.1.12, 1.2.1.59
   GAPc + NADc + Pic => 1_3bisphosphoDglyceratec + Hc + NADHc  (cytosol)
   Genes: GAPDHS or GAPDH

12. 13BPGM (DPGM), EC 5.4.2.4
   1_3bisphosphoDglyceratec => 2_3bisphosphoDglyceratec + Hc  (cytosol)
   Genes: PGAM2 or PGAM1 or BPGM

13. 23BPGM (DPGase)
   2_3bisphosphoDglyceratec + H2Oc => 3phosphoDglyceratec + Pic  (cytosol)
   Genes: PGAM2 or PGAM1 or BPGM

14. Fructose-bisphosphatase (FBP), EC 3.1.3.11
   fructose1_6bisphosphatec + H2Oc => fructose6phosphatec + Pic  (cytosol)
   Genes: FBP2 or FBP1

15. FBPALDO (FBA), EC 4.1.2.13
   fructose1_6bisphosphatec => DHAPc + GAPc  (cytosol)
   Genes: ALDOC or ALDOB or ALDOA

16. Triose-phosphate isomerase (TPI), EC 5.3.1.1
   DHAPc => GAPc  (cytosol)
   Genes: TPI1

17. GPI (PGI), EC 5.3.1.9
   glucose6phosphatec => fructose6phosphatec  (cytosol)
   Genes: GPI

Genes: GCK, HKDC1, HK1, HK2, HK3, G6PC1, G6PC3, G6PC2, GPI, PFKP, PFKL, PFKM, FBP2, FBP1, ALDOC, ALDOB, ALDOA, TPI1, GAPDHS, GAPDH, PGK1, PGK2, PGAM2, PGAM1, BPGM, ENO1, ENO3, ENO2, PKM, PKLR, LDHB, LDHA, UEVLD, LDHC, LDHAL6A, LDHAL6B, DLD, PDHX, DLAT, PDHB, PDHA1, PDHA2, PCK1